SRR22360824_bin.17 (ParkinsonLab/Chicken_microbiome): BAI-PWY
Organism: an organism or community that the file does not name
6 reactions and 2 genes.

1. 3alpha-Hydroxy-5beta-cholanate:NAD+ oxidoreductase, EC 1.1.1.52
   NAD + Lithocholate ⇌ H+ + NADH + 3-Oxo-5beta-cholanate  (cytosol)
   Genes: k141_172527_18263_16692

2. 3,7,12-trioxo-5beta-cholanate dehydrogenase, EC 1.1.1.52
   NAD + Cholate ⇌ H+ + NADH + (5beta,7alpha,12alpha)-7,12-dihydroxy-3-oxocholan-24-oate  (cytosol)
   Genes: k141_172527_18263_16692

3. rxn43871_c0, EC 1.3.1.114
   H+ + NADH + 12-alpha-hydroxy-3 oxochol-4-enoate → NAD + (5beta,12alpha)-12-hydroxy-3-oxocholan-24-oate  (cytosol)
   Genes: k141_118127_18314_17154

4. 3alpha-hydroxycholanate dehydrogenase (NAD+) utilizing DCA, EC 1.1.1.52
   NAD + Deoxycholate ⇌ H+ + NADH + (5beta,12alpha)-12-hydroxy-3-oxocholan-24-oate  (cytosol)
   Genes: k141_172527_18263_16692

5. 3-alpha hydroxysteroid dehydrogenase, NAD+ dependent, EC 1.1.1.52
   NAD [cytosol] + Cholate [extracellular space] ⇌ H+ [cytosol] + NADH [cytosol] + (5beta,7alpha,12alpha)-7,12-dihydroxy-3-oxocholan-24-oate [extracellular space]
   Genes: k141_172527_18263_16692

6. 3-dehydro-bile acid Δ4,6-reductase, EC 1.3.1.114
   H+ + NADH + 3-oxochol-4-en-24-oate-c0 → NAD + 3-Oxo-5beta-cholanate  (cytosol)
   Genes: k141_118127_18314_17154